One subsystem of AGORA2 Klebsiella pneumoniae JH1, a genome-scale metabolic model of Klebsiella pneumoniae JH1, version 2.01: 23 reactions and 22 genes.
Reactions are grouped by the subsystem they have in other AGORA2 strains.

1. Carbamoyl-Phosphate Synthase (Glutamine-Hydrolysing), EC 6.3.5.5
   2 ATP + L-glutamine + H2O + Bicarbonate => 2 ADP + Carbamoyl phosphate + L-glutamate + 2 H+ + phosphate  (cytoplasm)
   Genes: 1037890.3.3692_1.peg or 1037890.3.3694_4.peg

2. aspartate carbamoyltransferase, EC 2.1.3.2
   L-aspartate + Carbamoyl phosphate => N-Carbamoyl-L-aspartate + H+ + phosphate  (cytoplasm)
   Genes: 1037890.3.1968_5.peg

3. Dihydroorotase, EC 3.5.2.3
   (S)-dihydroorotate + H2O <=> N-Carbamoyl-L-aspartate + H+  (cytoplasm)
   Genes: 1037890.3.2536_6.peg

4. CTP Synthase (Glutamine), EC 6.3.4.2
   ATP + L-glutamine + H2O + UTP => ADP + CTP + L-glutamate + 2 H+ + phosphate  (cytoplasm)
   Genes: 1037890.3.4710_19.peg or 1037890.3.749_19.peg

5. dihydoorotic acid dehydrogenase (quinone8), EC 1.3.5.2
   (S)-dihydroorotate + Ubiquinone-8 => Orotate + Ubiquinol-8  (cytoplasm)
   Genes: 1037890.3.4779_7.peg

6. Orotidine-5-phosphate pyrophosphate phosphoribosyltransferase, EC 2.4.2.10
   Orotate + 5-Phospho-alpha-D-ribose 1-diphosphate => Orotidine 5-phosphate + Diphosphate  (cytoplasm)
   Genes: 1037890.3.3098_13.peg

7. Orotidine-5-Phosphate Decarboxylase, EC 4.1.1.23
   H+ + Orotidine 5-phosphate => CO2 + UMP  (cytoplasm)
   Genes: 1037890.3.1182_14.peg

8. dihydroorotic acid (menaquinone-8), EC 1.3.5.2
   (S)-dihydroorotate + Menaquinone 8 => Menaquinol 8 + Orotate  (cytoplasm)
   Genes: 1037890.3.4779_7.peg

9. Uridine Kinase (ATP:Uridine), EC 2.7.1.213, 2.7.1.48
   ATP + Uridine => ADP + H+ + UMP  (cytoplasm)
   Genes: JH1_RS0117655 or WP_002912442.1 or WP_019704165.1 or JH1_RS0103620

10. cytidine kinase (dCTP:Cytidine), EC 2.7.1.48
   Cytidine + dCTP => CMP + dCDP + H+  (cytoplasm)
   Genes: JH1_RS0117655 or JH1_RS0103620 or WP_019704165.1

11. cytidine kinase (dUTP:Cytidine), EC 2.7.1.48
   Cytidine + dUTP => CMP + dUDP + H+  (cytoplasm)
   Genes: JH1_RS0117655 or WP_019704165.1 or JH1_RS0103620

12. cytidine kinase (dATP:Cytidine), EC 2.7.1.48
   Cytidine + dATP => CMP + dADP + H+  (cytoplasm)
   Genes: JH1_RS0117655 or JH1_RS0103620 or WP_019704165.1

13. cytidine kinase (dGTP:Cytidine), EC 2.7.1.48
   Cytidine + dGTP => CMP + dGDP + H+  (cytoplasm)
   Genes: JH1_RS0117655 or WP_019704165.1 or JH1_RS0103620

14. cytidine kinase (dTTP:Cytidine), EC 2.7.1.48
   Cytidine + dTTP => CMP + dTDP + H+  (cytoplasm)
   Genes: JH1_RS0117655 or WP_019704165.1 or JH1_RS0103620

15. uridine kinase (GTP:Uridine), EC 2.7.1.48
   GTP + Uridine => GDP + H+ + UMP  (cytoplasm)
   Genes: JH1_RS0117655 or WP_002912442.1 or WP_019704165.1 or JH1_RS0103620

16. uridine kinase (ITP:Uridine), EC 2.7.1.48
   ITP(3-) + Uridine => H+ + IDP(3-) + UMP  (cytoplasm)
   Genes: JH1_RS0117655 or WP_002912442.1 or WP_019704165.1 or JH1_RS0103620

17. uridine kinase (UTP:Uridine), EC 2.7.1.48
   Uridine + UTP => H+ + UDP + UMP  (cytoplasm)
   Genes: JH1_RS0117655 or WP_019704165.1 or JH1_RS0103620

18. uridine kinase (dCTP:Uridine), EC 2.7.1.48
   dCTP + Uridine => dCDP + H+ + UMP  (cytoplasm)
   Genes: JH1_RS0117655 or JH1_RS0103620 or WP_019704165.1

19. uridine kinase (dUTP:Uridine), EC 2.7.1.48
   dUTP + Uridine => dUDP + H+ + UMP  (cytoplasm)
   Genes: JH1_RS0117655 or WP_019704165.1 or JH1_RS0103620

20. uridine kinase (dATP:Uridine), EC 2.7.1.48
   dATP + Uridine => dADP + H+ + UMP  (cytoplasm)
   Genes: JH1_RS0117655 or JH1_RS0103620 or WP_019704165.1

21. uridine kinase (dGTP:Uridine), EC 2.7.1.48
   dGTP + Uridine => dGDP + H+ + UMP  (cytoplasm)
   Genes: JH1_RS0117655 or WP_019704165.1 or JH1_RS0103620

22. uridine kinase (dTTP:Uridine), EC 2.7.1.48
   dTTP + Uridine => dTDP + H+ + UMP  (cytoplasm)
   Genes: JH1_RS0117655 or WP_019704165.1 or JH1_RS0103620

23. yUMP synthetase, EC 4.2.1.70
   alpha-D-Ribose 5-phosphate + uracil <=> H2O + Pseudouridine 5-phosphate  (cytoplasm)
   Genes: (JH1_RS0108340 and JH1_RS0109505) or (JH1_RS0112945 and JH1_RS0106640 and JH1_RS0118305 and (JH1_RS0118635 or JH1_RS0107825) and JH1_RS0107020 and JH1_RS0124075)

Genes: 1037890.3.1968_5.peg, 1037890.3.3692_1.peg, 1037890.3.3694_4.peg, 1037890.3.4710_19.peg, 1037890.3.749_19.peg, 1037890.3.4779_7.peg, 1037890.3.2536_6.peg, 1037890.3.1182_14.peg, 1037890.3.3098_13.peg, JH1_RS0117655, WP_002912442.1, WP_019704165.1, JH1_RS0103620, JH1_RS0108340, JH1_RS0109505, JH1_RS0112945, JH1_RS0106640, JH1_RS0118305, JH1_RS0118635, JH1_RS0107825, JH1_RS0107020, JH1_RS0124075

Subsystem: Pyrimidine synthesis